De Novo Triacylglycerol Biosynthesis TG(14:0/14:0/20:4(8Z,11Z,14Z,17Z)) (SMP0016217, PW017092)

Organism: Homo sapiens
Category: Metabolite Pathway / Metabolic

Summary:
A triglyceride (TG, triacylglycerol, TAG, or triacylglyceride) is an ester derived from glycerol and three fatty acids. Triglycerides are the main constituents of body fat in humans and other animals, as well as vegetable fat. They are also present in the blood to enable the bidirectional transference of adipose fat and blood glucose from the liver, and are a major component of human skin oils. (Wikipedia) De novo biosynthesis of triglycerides is also known as the phosphatidic acid pathway, and it is mainly associated with the liver and adipose tissue. All membrane-localized enzymes are coloured dark green in the image. First, dihydroxyacetone phosphate (or glycerone phosphate) from glycolysis is used by the cytosolic enzyme glycerol-3-phosphate dehydrogenase [NAD(+)] to synthesize sn-glycerol 3-phosphate. Second, the mitochondrial outer membrane enzyme glycerol-3-phosphate acyltransferase esterifies an acyl-group to the sn-1 position of sn-glycerol 3-phosphate to form 1-acyl-sn-glycerol 3-phosphate (lysophosphatidic acid or LPA). The next three steps are localized to the endoplasmic reticulum membrane. The enzyme 1-acyl-sn-glycerol-3-phosphate acyltransferase converts LPA into phosphatidic acid (1,2-diacyl-sn-glycerol 3-phosphate) by esterifying an acyl-group to the sn-2 position of the glycerol backbone. Next, magnesium-dependent phosphatidate phosphatase catalyzes the conversion of phosphatidic acid into diacylglycerol. Last, the enzyme diacylglycerol O-acyltransferase synthesizes triacylglycerol from diacylglycerol and a fatty acyl-CoA.

Steps:
1. NADH + Dihydroxyacetone phosphate + Hydrogen Ion => NAD + Glycerol 3-phosphate; catalyst: Glycerol-3-phosphate dehydrogenase [NAD(+)], cytoplasmic (GPD1)
2. Tetradecanoyl-CoA + Glycerol 3-phosphate => Coenzyme A + LPA(14:0/0:0); catalyst: Glycerol-3-phosphate acyltransferase 1, mitochondrial (GPAM)
3. LPA(14:0/0:0) + Tetradecanoyl-CoA => Coenzyme A + PA(14:0/14:0); catalyst: 1-acyl-sn-glycerol-3-phosphate acyltransferase alpha (AGPAT1)
4. PA(14:0/14:0) + Water => DG(14:0/14:0/0:0) + Phosphate; catalyst: Phosphatidate phosphatase LPIN1 (LPIN1)
5. DG(14:0/14:0/0:0) + Eicosatetraenoyl-CoA => Coenzyme A + TG(14:0/14:0/20:4(8Z,11Z,14Z,17Z)); catalyst: Diacylglycerol O-acyltransferase 1 (DGAT1)

Linked pathways:
Glycolysis via Dihydroxyacetone phosphate

Proteins:
Glycerol-3-phosphate acyltransferase 1, mitochondrial (GPAM, Q9HCL2); Glycerol-3-phosphate dehydrogenase [NAD(+)], cytoplasmic (GPD1, P21695); 1-acyl-sn-glycerol-3-phosphate acyltransferase alpha (AGPAT1, Q99943); Diacylglycerol O-acyltransferase 1 (DGAT1, O75907); Phosphatidate phosphatase LPIN1 (LPIN1, Q14693)

Metabolites:
Coenzyme A; DG(14:0/14:0/0:0); Dihydroxyacetone phosphate; Eicosatetraenoyl-CoA; Glycerol 3-phosphate; Hydrogen Ion; LPA(14:0/0:0); NAD; NADH; PA(14:0/14:0); Phosphate; TG(14:0/14:0/20:4(8Z,11Z,14Z,17Z)); Tetradecanoyl-CoA; Water

References:
PMID 18238778, PMID 21873652, PMID 16214399, PMID 8944226, PMID 24549054, PMID 7772607, PMID 14702039, PMID 17974005